GCA_014931415.1 (dienerlab/2026_strain_course), a genome-scale metabolic model of an organism or community that the file does not name: subsystems with one or two reactions (part 3 of 3)

NADH to cytochrome bd oxidase electron transfer II
1. NADH:ubiquinone oxidoreductase, EC 1.6.5.9
   H+ + NADH + Q => NAD + QH2  (cytosol)
   Genes: CP063121_1_1313 and CP063121_1_159 and CP063121_1_160 and CP063121_1_161 and CP063121_1_162 and CP063121_1_163 and CP063121_1_164
2. ubiquinol oxidase, EC 7.1.1.7
   4 H+ [cytosol] + O2 [cytosol] + 2 Ubiquinol-8 [cytosol] => 2 H2O [cytosol] + 4 H+ [extracellular space] + 2 Ubiquinone-8 [cytosol]
   Genes: CP063121_1_979 and CP063121_1_980

nitrate reduction VIIIb (dissimilatory)
1. NADH:ubiquinone oxidoreductase, EC 1.6.5.9
   H+ + NADH + Q => NAD + QH2  (cytosol)
   Genes: CP063121_1_1313 and CP063121_1_159 and CP063121_1_160 and CP063121_1_161 and CP063121_1_162 and CP063121_1_163 and CP063121_1_164

queuosine biosynthesis
1. tRNA-guanine:queuine tRNA-ribosyltransferase, EC 2.4.2.29
   Base Q + tRNA guanine <=> H+ + Guanine + tRNA queuine  (cytosol)
   Genes: CP063121_1_83

queuosine biosynthesis II (queuine salvage)
1. tRNA-guanine:queuine tRNA-ribosyltransferase, EC 2.4.2.29
   Base Q + tRNA guanine <=> H+ + Guanine + tRNA queuine  (cytosol)
   Genes: CP063121_1_83

queuosine biosynthesis III (queuosine salvage)
1. tRNA-guanine:queuine tRNA-ribosyltransferase, EC 2.4.2.29
   Base Q + tRNA guanine <=> H+ + Guanine + tRNA queuine  (cytosol)
   Genes: CP063121_1_83

(Kdo)2-lipid A biosynthesis I
1. Endotoxin Synthesis (lauroyl transferase), EC 2.3.1.241
   kdo2-lipid iva + Dodecanoyl-ACP => ACP + Lauroyl-KDO2-lipid IV(A)  (cytosol)
   Genes: CP063121_1_1691
2. Endotoxin Synthesis (myristoyl transferase), EC 2.3.1.243
   Myristoyl-ACP + Lauroyl-KDO2-lipid IV(A) => ACP + kdo2-lipid a  (cytosol)
   Genes: CP063121_1_1711

lipoate biosynthesis and incorporation III (Bacillus)
1. octanoyl-[acp]:protein N6-octanoyltransferase, EC 2.3.1.181
   Octanoyl-ACP + Apoprotein => H+ + ACP + Protein N6-(octanoyl)lysine  (cytosol)
   Genes: CP063121_1_71

lipoate biosynthesis and incorporation I
1. octanoyl-[acp]:protein N6-octanoyltransferase, EC 2.3.1.181
   Octanoyl-ACP + Apoprotein => H+ + ACP + Protein N6-(octanoyl)lysine  (cytosol)
   Genes: CP063121_1_71

enterobacterial common antigen biosynthesis
1. UDP-N-acetyl-D-glucosamine:undecaprenyl-phosphate N-acetyl-D-glucosamine phosphotransferase, EC 2.7.8.33
   UDP-N-acetylglucosamine + Undecaprenylphosphate <=> UMP + Undecaprenyl diphospho N-acetyl-glucosamine  (cytosol)
   Genes: CP063121_1_1364

Escherichia coli serotype O:86 O antigen biosynthesis
1. UDP-N-acetyl-D-glucosamine:undecaprenyl-phosphate N-acetyl-D-glucosamine phosphotransferase, EC 2.7.8.33
   UDP-N-acetylglucosamine + Undecaprenylphosphate <=> UMP + Undecaprenyl diphospho N-acetyl-glucosamine  (cytosol)
   Genes: CP063121_1_1364

Escherichia coli serotype O:104 O antigen biosynthesis
1. UDP-N-acetyl-D-glucosamine:undecaprenyl-phosphate N-acetyl-D-glucosamine phosphotransferase, EC 2.7.8.33
   UDP-N-acetylglucosamine + Undecaprenylphosphate <=> UMP + Undecaprenyl diphospho N-acetyl-glucosamine  (cytosol)
   Genes: CP063121_1_1364

Escherichia coli serotype O:9a O antigen biosynthesis
1. UDP-N-acetyl-D-glucosamine:undecaprenyl-phosphate N-acetyl-D-glucosamine phosphotransferase, EC 2.7.8.33
   UDP-N-acetylglucosamine + Undecaprenylphosphate <=> UMP + Undecaprenyl diphospho N-acetyl-glucosamine  (cytosol)
   Genes: CP063121_1_1364

Salmonella enterica serotype O:54 O antigen biosynthesis
1. UDP-N-acetyl-D-glucosamine:undecaprenyl-phosphate N-acetyl-D-glucosamine phosphotransferase, EC 2.7.8.33
   UDP-N-acetylglucosamine + Undecaprenylphosphate <=> UMP + Undecaprenyl diphospho N-acetyl-glucosamine  (cytosol)
   Genes: CP063121_1_1364

Escherichia coli serotype O:77/Salmonella enterica serotype O:6,14 O antigen biosynthesis
1. UDP-N-acetyl-D-glucosamine:undecaprenyl-phosphate N-acetyl-D-glucosamine phosphotransferase, EC 2.7.8.33
   UDP-N-acetylglucosamine + Undecaprenylphosphate <=> UMP + Undecaprenyl diphospho N-acetyl-glucosamine  (cytosol)
   Genes: CP063121_1_1364

Salmonella enterica serotype O:18 O antigen biosynthesis
1. UDP-N-acetyl-D-glucosamine:undecaprenyl-phosphate N-acetyl-D-glucosamine phosphotransferase, EC 2.7.8.33
   UDP-N-acetylglucosamine + Undecaprenylphosphate <=> UMP + Undecaprenyl diphospho N-acetyl-glucosamine  (cytosol)
   Genes: CP063121_1_1364

Escherichia coli serotype O:85/Salmonella enterica serotype O:17 O antigen biosynthesis
1. UDP-N-acetyl-D-glucosamine:undecaprenyl-phosphate N-acetyl-D-glucosamine phosphotransferase, EC 2.7.8.33
   UDP-N-acetylglucosamine + Undecaprenylphosphate <=> UMP + Undecaprenyl diphospho N-acetyl-glucosamine  (cytosol)
   Genes: CP063121_1_1364

Salmonella enterica serotype O:6,7 O antigen biosynthesis
1. UDP-N-acetyl-D-glucosamine:undecaprenyl-phosphate N-acetyl-D-glucosamine phosphotransferase, EC 2.7.8.33
   UDP-N-acetylglucosamine + Undecaprenylphosphate <=> UMP + Undecaprenyl diphospho N-acetyl-glucosamine  (cytosol)
   Genes: CP063121_1_1364

Escherichia coli serotype O:15 O antigen biosynthesis
1. UDP-N-acetyl-D-glucosamine:undecaprenyl-phosphate N-acetyl-D-glucosamine phosphotransferase, EC 2.7.8.33
   UDP-N-acetylglucosamine + Undecaprenylphosphate <=> UMP + Undecaprenyl diphospho N-acetyl-glucosamine  (cytosol)
   Genes: CP063121_1_1364

Escherichia coli serotype O:7 O antigen biosynthesis
1. UDP-N-acetyl-D-glucosamine:undecaprenyl-phosphate N-acetyl-D-glucosamine phosphotransferase, EC 2.7.8.33
   UDP-N-acetylglucosamine + Undecaprenylphosphate <=> UMP + Undecaprenyl diphospho N-acetyl-glucosamine  (cytosol)
   Genes: CP063121_1_1364

Escherichia coli serotype O:8 O antigen biosynthesis
1. UDP-N-acetyl-D-glucosamine:undecaprenyl-phosphate N-acetyl-D-glucosamine phosphotransferase, EC 2.7.8.33
   UDP-N-acetylglucosamine + Undecaprenylphosphate <=> UMP + Undecaprenyl diphospho N-acetyl-glucosamine  (cytosol)
   Genes: CP063121_1_1364

Escherichia coli serotype O:55/Salmonella enterica serotype O:50 O antigen biosynthesis
1. UDP-N-acetyl-D-glucosamine:undecaprenyl-phosphate N-acetyl-D-glucosamine phosphotransferase, EC 2.7.8.33
   UDP-N-acetylglucosamine + Undecaprenylphosphate <=> UMP + Undecaprenyl diphospho N-acetyl-glucosamine  (cytosol)
   Genes: CP063121_1_1364

Escherichia coli serotype O:56 O antigen biosynthesis
1. UDP-N-acetyl-D-glucosamine:undecaprenyl-phosphate N-acetyl-D-glucosamine phosphotransferase, EC 2.7.8.33
   UDP-N-acetylglucosamine + Undecaprenylphosphate <=> UMP + Undecaprenyl diphospho N-acetyl-glucosamine  (cytosol)
   Genes: CP063121_1_1364

Escherichia coli serotype O:107 O antigen biosynthesis
1. UDP-N-acetyl-D-glucosamine:undecaprenyl-phosphate N-acetyl-D-glucosamine phosphotransferase, EC 2.7.8.33
   UDP-N-acetylglucosamine + Undecaprenylphosphate <=> UMP + Undecaprenyl diphospho N-acetyl-glucosamine  (cytosol)
   Genes: CP063121_1_1364

Escherichia coli serotype O:117 O antigen biosynthesis
1. UDP-N-acetyl-D-glucosamine:undecaprenyl-phosphate N-acetyl-D-glucosamine phosphotransferase, EC 2.7.8.33
   UDP-N-acetylglucosamine + Undecaprenylphosphate <=> UMP + Undecaprenyl diphospho N-acetyl-glucosamine  (cytosol)
   Genes: CP063121_1_1364

Escherichia coli serotype O:111/Salmonella enterica serotype O:35 O antigen biosynthesis
1. UDP-N-acetyl-D-glucosamine:undecaprenyl-phosphate N-acetyl-D-glucosamine phosphotransferase, EC 2.7.8.33
   UDP-N-acetylglucosamine + Undecaprenylphosphate <=> UMP + Undecaprenyl diphospho N-acetyl-glucosamine  (cytosol)
   Genes: CP063121_1_1364

Escherichia coli serotype O:128 O antigen biosynthesis
1. UDP-N-acetyl-D-glucosamine:undecaprenyl-phosphate N-acetyl-D-glucosamine phosphotransferase, EC 2.7.8.33
   UDP-N-acetylglucosamine + Undecaprenylphosphate <=> UMP + Undecaprenyl diphospho N-acetyl-glucosamine  (cytosol)
   Genes: CP063121_1_1364

Escherichia coli serotype O:157/Salmonella enterica serotype O:30 O antigen biosynthesis
1. UDP-N-acetyl-D-glucosamine:undecaprenyl-phosphate N-acetyl-D-glucosamine phosphotransferase, EC 2.7.8.33
   UDP-N-acetylglucosamine + Undecaprenylphosphate <=> UMP + Undecaprenyl diphospho N-acetyl-glucosamine  (cytosol)
   Genes: CP063121_1_1364

Escherichia coli serotype O:152 O antigen biosynthesis
1. UDP-N-acetyl-D-glucosamine:undecaprenyl-phosphate N-acetyl-D-glucosamine phosphotransferase, EC 2.7.8.33
   UDP-N-acetylglucosamine + Undecaprenylphosphate <=> UMP + Undecaprenyl diphospho N-acetyl-glucosamine  (cytosol)
   Genes: CP063121_1_1364

Salmonella enterica serotype O:13 O antigen biosynthesis
1. UDP-N-acetyl-D-glucosamine:undecaprenyl-phosphate N-acetyl-D-glucosamine phosphotransferase, EC 2.7.8.33
   UDP-N-acetylglucosamine + Undecaprenylphosphate <=> UMP + Undecaprenyl diphospho N-acetyl-glucosamine  (cytosol)
   Genes: CP063121_1_1364

Escherichia coli serotype O:127 O antigen biosynthesis
1. UDP-N-acetyl-D-glucosamine:undecaprenyl-phosphate N-acetyl-D-glucosamine phosphotransferase, EC 2.7.8.33
   UDP-N-acetylglucosamine + Undecaprenylphosphate <=> UMP + Undecaprenyl diphospho N-acetyl-glucosamine  (cytosol)
   Genes: CP063121_1_1364

Shigella boydii serotype 6 O antigen biosynthesis
1. UDP-N-acetyl-D-glucosamine:undecaprenyl-phosphate N-acetyl-D-glucosamine phosphotransferase, EC 2.7.8.33
   UDP-N-acetylglucosamine + Undecaprenylphosphate <=> UMP + Undecaprenyl diphospho N-acetyl-glucosamine  (cytosol)
   Genes: CP063121_1_1364

Escherichia coli serotype O:169 O antigen biosynthesis
1. UDP-N-acetyl-D-glucosamine:undecaprenyl-phosphate N-acetyl-D-glucosamine phosphotransferase, EC 2.7.8.33
   UDP-N-acetylglucosamine + Undecaprenylphosphate <=> UMP + Undecaprenyl diphospho N-acetyl-glucosamine  (cytosol)
   Genes: CP063121_1_1364

Escherichia coli serotype O:183/Shigella boydii serotype O:10 O antigen biosynthesis
1. UDP-N-acetyl-D-glucosamine:undecaprenyl-phosphate N-acetyl-D-glucosamine phosphotransferase, EC 2.7.8.33
   UDP-N-acetylglucosamine + Undecaprenylphosphate <=> UMP + Undecaprenyl diphospho N-acetyl-glucosamine  (cytosol)
   Genes: CP063121_1_1364

Escherichia coli serotype O:21/Salmonella enterica serotype O:38 O antigen biosynthesis
1. UDP-N-acetyl-D-glucosamine:undecaprenyl-phosphate N-acetyl-D-glucosamine phosphotransferase, EC 2.7.8.33
   UDP-N-acetylglucosamine + Undecaprenylphosphate <=> UMP + Undecaprenyl diphospho N-acetyl-glucosamine  (cytosol)
   Genes: CP063121_1_1364

Salmonella enterica serotype O:39 O antigen biosynthesis
1. UDP-N-acetyl-D-glucosamine:undecaprenyl-phosphate N-acetyl-D-glucosamine phosphotransferase, EC 2.7.8.33
   UDP-N-acetylglucosamine + Undecaprenylphosphate <=> UMP + Undecaprenyl diphospho N-acetyl-glucosamine  (cytosol)
   Genes: CP063121_1_1364

Escherichia coli serotype O:1B/Salmonella enterica serotype O:42 O antigen biosynthesis
1. UDP-N-acetyl-D-glucosamine:undecaprenyl-phosphate N-acetyl-D-glucosamine phosphotransferase, EC 2.7.8.33
   UDP-N-acetylglucosamine + Undecaprenylphosphate <=> UMP + Undecaprenyl diphospho N-acetyl-glucosamine  (cytosol)
   Genes: CP063121_1_1364

Escherichia coli serotype O:71/Salmonella enterica serotype O:28ac O antigen biosynthesis
1. UDP-N-acetyl-D-glucosamine:undecaprenyl-phosphate N-acetyl-D-glucosamine phosphotransferase, EC 2.7.8.33
   UDP-N-acetylglucosamine + Undecaprenylphosphate <=> UMP + Undecaprenyl diphospho N-acetyl-glucosamine  (cytosol)
   Genes: CP063121_1_1364

Escherichia coli serotype O:51/Salmonella enterica serotype O:57 O antigen biosynthesis
1. UDP-N-acetyl-D-glucosamine:undecaprenyl-phosphate N-acetyl-D-glucosamine phosphotransferase, EC 2.7.8.33
   UDP-N-acetylglucosamine + Undecaprenylphosphate <=> UMP + Undecaprenyl diphospho N-acetyl-glucosamine  (cytosol)
   Genes: CP063121_1_1364

Escherichia coli serotype O:177 O antigen biosynthesis
1. UDP-N-acetyl-D-glucosamine:undecaprenyl-phosphate N-acetyl-D-glucosamine phosphotransferase, EC 2.7.8.33
   UDP-N-acetylglucosamine + Undecaprenylphosphate <=> UMP + Undecaprenyl diphospho N-acetyl-glucosamine  (cytosol)
   Genes: CP063121_1_1364

Escherichia coli serotype O:9 O antigen biosynthesis
1. UDP-N-acetyl-D-glucosamine:undecaprenyl-phosphate N-acetyl-D-glucosamine phosphotransferase, EC 2.7.8.33
   UDP-N-acetylglucosamine + Undecaprenylphosphate <=> UMP + Undecaprenyl diphospho N-acetyl-glucosamine  (cytosol)
   Genes: CP063121_1_1364

Escherichia coli serotype O:2 O antigen biosynthesis
1. UDP-N-acetyl-D-glucosamine:undecaprenyl-phosphate N-acetyl-D-glucosamine phosphotransferase, EC 2.7.8.33
   UDP-N-acetylglucosamine + Undecaprenylphosphate <=> UMP + Undecaprenyl diphospho N-acetyl-glucosamine  (cytosol)
   Genes: CP063121_1_1364

Escherichia coli serotype O:50 O antigen biosynthesis
1. UDP-N-acetyl-D-glucosamine:undecaprenyl-phosphate N-acetyl-D-glucosamine phosphotransferase, EC 2.7.8.33
   UDP-N-acetylglucosamine + Undecaprenylphosphate <=> UMP + Undecaprenyl diphospho N-acetyl-glucosamine  (cytosol)
   Genes: CP063121_1_1364

Escherichia coli serotype O:149/Shigella boydii serotype O1 O antigen biosynthesis
1. UDP-N-acetyl-D-glucosamine:undecaprenyl-phosphate N-acetyl-D-glucosamine phosphotransferase, EC 2.7.8.33
   UDP-N-acetylglucosamine + Undecaprenylphosphate <=> UMP + Undecaprenyl diphospho N-acetyl-glucosamine  (cytosol)
   Genes: CP063121_1_1364

Escherichia coli serotype O:52 O antigen biosynthesis
1. UDP-N-acetyl-D-glucosamine:undecaprenyl-phosphate N-acetyl-D-glucosamine phosphotransferase, EC 2.7.8.33
   UDP-N-acetylglucosamine + Undecaprenylphosphate <=> UMP + Undecaprenyl diphospho N-acetyl-glucosamine  (cytosol)
   Genes: CP063121_1_1364

Escherichia coli serotype O:49 O antigen biosynthesis
1. UDP-N-acetyl-D-glucosamine:undecaprenyl-phosphate N-acetyl-D-glucosamine phosphotransferase, EC 2.7.8.33
   UDP-N-acetylglucosamine + Undecaprenylphosphate <=> UMP + Undecaprenyl diphospho N-acetyl-glucosamine  (cytosol)
   Genes: CP063121_1_1364

H. pylori 26695 O-antigen biosynthesis
1. UDP-N-acetyl-D-glucosamine:undecaprenyl-phosphate N-acetyl-D-glucosamine phosphotransferase, EC 2.7.8.33
   UDP-N-acetylglucosamine + Undecaprenylphosphate <=> UMP + Undecaprenyl diphospho N-acetyl-glucosamine  (cytosol)
   Genes: CP063121_1_1364

menaquinol-7 biosynthesis
1. 1,4-dihydroxy-2-naphthoate octaprenyltransferase, EC 2.5.1.74
   1-4-Dihydroxy-2-naphthoate + Farnesylfarnesylgeraniol => PPi + CO2 + 2-Demethylmenaquinol 8  (cytosol)
   Genes: CP063121_1_803
2. 1-4-dihydroxy-2-naphthoate-hexaprenyltransferase, EC 2.5.1.74
   1-4-Dihydroxy-2-naphthoate + all-trans-Hexaprenyl diphosphate => PPi + CO2 + 2-[(2E,6E,10E,14E,18E)-3,7,11,15,19,23-hexamethyltetracosa-2,6,10,14,18,22-hexaen-1-yl]naphthalene-1,4-diol  (cytosol)
   Genes: CP063121_1_803

demethylmenaquinol-9 biosynthesis
1. 1,4-dihydroxy-2-naphthoate octaprenyltransferase, EC 2.5.1.74
   1-4-Dihydroxy-2-naphthoate + Farnesylfarnesylgeraniol => PPi + CO2 + 2-Demethylmenaquinol 8  (cytosol)
   Genes: CP063121_1_803
2. 1-4-dihydroxy-2-naphthoate-hexaprenyltransferase, EC 2.5.1.74
   1-4-Dihydroxy-2-naphthoate + all-trans-Hexaprenyl diphosphate => PPi + CO2 + 2-[(2E,6E,10E,14E,18E)-3,7,11,15,19,23-hexamethyltetracosa-2,6,10,14,18,22-hexaen-1-yl]naphthalene-1,4-diol  (cytosol)
   Genes: CP063121_1_803

demethylmenaquinol-8 biosynthesis I
1. 1,4-dihydroxy-2-naphthoate octaprenyltransferase, EC 2.5.1.74
   1-4-Dihydroxy-2-naphthoate + Farnesylfarnesylgeraniol => PPi + CO2 + 2-Demethylmenaquinol 8  (cytosol)
   Genes: CP063121_1_803
2. 1-4-dihydroxy-2-naphthoate-hexaprenyltransferase, EC 2.5.1.74
   1-4-Dihydroxy-2-naphthoate + all-trans-Hexaprenyl diphosphate => PPi + CO2 + 2-[(2E,6E,10E,14E,18E)-3,7,11,15,19,23-hexamethyltetracosa-2,6,10,14,18,22-hexaen-1-yl]naphthalene-1,4-diol  (cytosol)
   Genes: CP063121_1_803

demethylmenaquinol-6 biosynthesis I
1. 1,4-dihydroxy-2-naphthoate octaprenyltransferase, EC 2.5.1.74
   1-4-Dihydroxy-2-naphthoate + Farnesylfarnesylgeraniol => PPi + CO2 + 2-Demethylmenaquinol 8  (cytosol)
   Genes: CP063121_1_803
2. 1-4-dihydroxy-2-naphthoate-hexaprenyltransferase, EC 2.5.1.74
   1-4-Dihydroxy-2-naphthoate + all-trans-Hexaprenyl diphosphate => PPi + CO2 + 2-[(2E,6E,10E,14E,18E)-3,7,11,15,19,23-hexamethyltetracosa-2,6,10,14,18,22-hexaen-1-yl]naphthalene-1,4-diol  (cytosol)
   Genes: CP063121_1_803

menaquinol-10 biosynthesis
1. 1,4-dihydroxy-2-naphthoate octaprenyltransferase, EC 2.5.1.74
   1-4-Dihydroxy-2-naphthoate + Farnesylfarnesylgeraniol => PPi + CO2 + 2-Demethylmenaquinol 8  (cytosol)
   Genes: CP063121_1_803
2. 1-4-dihydroxy-2-naphthoate-hexaprenyltransferase, EC 2.5.1.74
   1-4-Dihydroxy-2-naphthoate + all-trans-Hexaprenyl diphosphate => PPi + CO2 + 2-[(2E,6E,10E,14E,18E)-3,7,11,15,19,23-hexamethyltetracosa-2,6,10,14,18,22-hexaen-1-yl]naphthalene-1,4-diol  (cytosol)
   Genes: CP063121_1_803

menaquinol-11 biosynthesis
1. 1,4-dihydroxy-2-naphthoate octaprenyltransferase, EC 2.5.1.74
   1-4-Dihydroxy-2-naphthoate + Farnesylfarnesylgeraniol => PPi + CO2 + 2-Demethylmenaquinol 8  (cytosol)
   Genes: CP063121_1_803
2. 1-4-dihydroxy-2-naphthoate-hexaprenyltransferase, EC 2.5.1.74
   1-4-Dihydroxy-2-naphthoate + all-trans-Hexaprenyl diphosphate => PPi + CO2 + 2-[(2E,6E,10E,14E,18E)-3,7,11,15,19,23-hexamethyltetracosa-2,6,10,14,18,22-hexaen-1-yl]naphthalene-1,4-diol  (cytosol)
   Genes: CP063121_1_803

menaquinol-12 biosynthesis
1. 1,4-dihydroxy-2-naphthoate octaprenyltransferase, EC 2.5.1.74
   1-4-Dihydroxy-2-naphthoate + Farnesylfarnesylgeraniol => PPi + CO2 + 2-Demethylmenaquinol 8  (cytosol)
   Genes: CP063121_1_803
2. 1-4-dihydroxy-2-naphthoate-hexaprenyltransferase, EC 2.5.1.74
   1-4-Dihydroxy-2-naphthoate + all-trans-Hexaprenyl diphosphate => PPi + CO2 + 2-[(2E,6E,10E,14E,18E)-3,7,11,15,19,23-hexamethyltetracosa-2,6,10,14,18,22-hexaen-1-yl]naphthalene-1,4-diol  (cytosol)
   Genes: CP063121_1_803

menaquinol-13 biosynthesis
1. 1,4-dihydroxy-2-naphthoate octaprenyltransferase, EC 2.5.1.74
   1-4-Dihydroxy-2-naphthoate + Farnesylfarnesylgeraniol => PPi + CO2 + 2-Demethylmenaquinol 8  (cytosol)
   Genes: CP063121_1_803
2. 1-4-dihydroxy-2-naphthoate-hexaprenyltransferase, EC 2.5.1.74
   1-4-Dihydroxy-2-naphthoate + all-trans-Hexaprenyl diphosphate => PPi + CO2 + 2-[(2E,6E,10E,14E,18E)-3,7,11,15,19,23-hexamethyltetracosa-2,6,10,14,18,22-hexaen-1-yl]naphthalene-1,4-diol  (cytosol)
   Genes: CP063121_1_803

demethylmenaquinol-4 biosynthesis
1. 1,4-dihydroxy-2-naphthoate octaprenyltransferase, EC 2.5.1.74
   1-4-Dihydroxy-2-naphthoate + Farnesylfarnesylgeraniol => PPi + CO2 + 2-Demethylmenaquinol 8  (cytosol)
   Genes: CP063121_1_803
2. 1-4-dihydroxy-2-naphthoate-hexaprenyltransferase, EC 2.5.1.74
   1-4-Dihydroxy-2-naphthoate + all-trans-Hexaprenyl diphosphate => PPi + CO2 + 2-[(2E,6E,10E,14E,18E)-3,7,11,15,19,23-hexamethyltetracosa-2,6,10,14,18,22-hexaen-1-yl]naphthalene-1,4-diol  (cytosol)
   Genes: CP063121_1_803

hydrogen production V
1. Formate-hydrogen lyase
   H+ + Formate => CO2 + H2  (cytosol)
   Genes: CP063121_1_1310 and CP063121_1_1311 and CP063121_1_1312 and CP063121_1_1316 and CP063121_1_1318

D-galactarate degradation I
1. ATP:(R)-glycerate 2-phosphotransferase, EC 2.7.1.165
   ATP + Glycerate => H+ + ADP + 2-Phospho-D-glycerate  (cytosol)
   Genes: CP063121_1_255

D-glucarate degradation I
1. ATP:(R)-glycerate 2-phosphotransferase, EC 2.7.1.165
   ATP + Glycerate => H+ + ADP + 2-Phospho-D-glycerate  (cytosol)
   Genes: CP063121_1_255

2-deoxy-D-ribose degradation II
1. ATP:(R)-glycerate 2-phosphotransferase, EC 2.7.1.165
   ATP + Glycerate => H+ + ADP + 2-Phospho-D-glycerate  (cytosol)
   Genes: CP063121_1_255

2-O-alpha-mannosyl-D-glycerate degradation
1. ATP:(R)-glycerate 2-phosphotransferase, EC 2.7.1.165
   ATP + Glycerate => H+ + ADP + 2-Phospho-D-glycerate  (cytosol)
   Genes: CP063121_1_255

lipid A-core biosynthesis (E. coli K-12)
1. heptosyltransferase II (LPS core synthesis), EC 2.4.99.24
   ADP-L-glycero-D-manno-heptose + heptosyl-kdo2-lipidA <=> ADP + heptosyl-heptosyl-kdo2-lipidA  (cytosol)
   Genes: CP063121_1_346

lipid A-core biosynthesis (Salmonella)
1. heptosyltransferase II (LPS core synthesis), EC 2.4.99.24
   ADP-L-glycero-D-manno-heptose + heptosyl-kdo2-lipidA <=> ADP + heptosyl-heptosyl-kdo2-lipidA  (cytosol)
   Genes: CP063121_1_346

creatinine degradation III
1. beta-ketoacyl-ACP synthase (2), EC 2.3.1.180
   H+ + Acetyl-CoA + Malonyl-acyl-carrierprotein- => CO2 + CoA + Acetoacetyl-ACP  (cytosol)
   Genes: CP063121_1_213

malonate degradation I (biotin-independent)
1. malonyl-[acyl-carrier-protein] carboxy-lyase, EC 2.3.1.-, 2.3.1.41, 4.1.1.-
   H+ + Malonyl-acyl-carrierprotein- => CO2 + Acetyl-ACP  (cytosol)

CMP-pseudaminate biosynthesis
1. Nucleoside triphosphate pyrophosphorylase (dttp), EC 3.6.1.55
   H2O + TTP => PPi + 2 H+ + dTMP  (cytosol)
   Genes: CP063121_1_174

8-oxo-(d)GTP detoxification I
1. Nucleoside triphosphate pyrophosphorylase (dttp), EC 3.6.1.55
   H2O + TTP => PPi + 2 H+ + dTMP  (cytosol)
   Genes: CP063121_1_174

phenylacetate degradation I (aerobic)
1. Nucleoside triphosphate pyrophosphorylase (dttp), EC 3.6.1.55
   H2O + TTP => PPi + 2 H+ + dTMP  (cytosol)
   Genes: CP063121_1_174

octaprenyl diphosphate biosynthesis
1. (2E,6E)-farnesyl-diphosphate:isopentenyl-diphosphate farnesyltranstransferase (adding 5 isopentenyl units), EC 2.5.1.90
   5 Isopentenyldiphosphate + Farnesyldiphosphate => 5 PPi + 5 H+ + Farnesylfarnesylgeraniol  (cytosol)
   Genes: CP063121_1_120

all-trans-decaprenyl diphosphate biosynthesis
1. (2E,6E)-farnesyl-diphosphate:isopentenyl-diphosphate farnesyltranstransferase (adding 7 isopentenyl units), EC 2.5.1.91
   7 Isopentenyldiphosphate + Farnesyldiphosphate => 7 PPi + 7 H+ + all trans Decaprenyl diphosphate  (cytosol)
   Genes: CP063121_1_120

L-arginine degradation VII (arginase 3 pathway)
1. rxn11040, EC 1.1.1.44
   NAD + 6-Phospho-D-gluconate => CO2 + NADH + D-Ribulose5-phosphate  (cytosol)
   Genes: CP063121_1_379

L-ornithine degradation I (L-proline biosynthesis)
1. rxn11040, EC 1.1.1.44
   NAD + 6-Phospho-D-gluconate => CO2 + NADH + D-Ribulose5-phosphate  (cytosol)
   Genes: CP063121_1_379

L-proline biosynthesis II (from arginine)
1. rxn11040, EC 1.1.1.44
   NAD + 6-Phospho-D-gluconate => CO2 + NADH + D-Ribulose5-phosphate  (cytosol)
   Genes: CP063121_1_379

L-malate degradation I
1. malolactic enzyme, EC 4.1.1.101
   H+ + L-Malate => CO2 + L-Lactate  (cytosol)
   Genes: CP063121_1_1258

pyruvate to cytochrome bd oxidase electron transfer
1. ubiquinol oxidase, EC 7.1.1.7
   4 H+ [cytosol] + O2 [cytosol] + 2 Ubiquinol-8 [cytosol] => 2 H2O [cytosol] + 4 H+ [extracellular space] + 2 Ubiquinone-8 [cytosol]
   Genes: CP063121_1_979 and CP063121_1_980

taurine biosynthesis II
1. (R)-4'-Phosphopantothenate:L-cysteine ligase, EC 6.3.2.5
   ATP + L-Cysteine + 4-phosphopantothenate => PPi + 2 H+ + AMP + (R)-4'-Phosphopantothenoyl-L-cysteine  (cytosol)
   Genes: CP063121_1_15

(5R)-carbapenem carboxylate biosynthesis
1. proline oxidase, EC 1.5.1.2
   L-Proline + Ubiquinone-8 => H+ + 1-Pyrroline-5-carboxylate + Ubiquinol-8  (cytosol)
   Genes: CP063121_1_252

proline to cytochrome bo oxidase electron transfer
1. proline oxidase, EC 1.5.1.2
   L-Proline + Ubiquinone-8 => H+ + 1-Pyrroline-5-carboxylate + Ubiquinol-8  (cytosol)
   Genes: CP063121_1_252
2. ubiquinol oxidase (H+-transporting), EC 7.1.1.3
   5 H+ [cytosol] + O2 [cytosol] + 2 Ubiquinol-8 [cytosol] => 2 H2O [cytosol] + 5 H+ [extracellular space] + 2 Ubiquinone-8 [cytosol]
   Genes: CP063121_1_979 and CP063121_1_980

phenazine-1-carboxylate biosynthesis
1. phenazine-1-carboxylic acid synthesis, step 2, EC 1.1.1.399
   H2O + 2-amino-2-deoxyisochorismic acid => H+ + Pyruvate + trans-2,3-dihydro-3-hydroxyanthranilic acid  (cytosol)
   Genes: CP063121_1_465

validamycin biosynthesis
1. phenazine-1-carboxylic acid synthesis, step 2, EC 1.1.1.399
   H2O + 2-amino-2-deoxyisochorismic acid => H+ + Pyruvate + trans-2,3-dihydro-3-hydroxyanthranilic acid  (cytosol)
   Genes: CP063121_1_465

L-rhamnose degradation III
1. phenazine-1-carboxylic acid synthesis, step 2, EC 1.1.1.399
   H2O + 2-amino-2-deoxyisochorismic acid => H+ + Pyruvate + trans-2,3-dihydro-3-hydroxyanthranilic acid  (cytosol)
   Genes: CP063121_1_465

2-methylpropene degradation
1. phenazine-1-carboxylic acid synthesis, step 2, EC 1.1.1.399
   H2O + 2-amino-2-deoxyisochorismic acid => H+ + Pyruvate + trans-2,3-dihydro-3-hydroxyanthranilic acid  (cytosol)
   Genes: CP063121_1_465

methyl tert-butyl ether degradation
1. phenazine-1-carboxylic acid synthesis, step 2, EC 1.1.1.399
   H2O + 2-amino-2-deoxyisochorismic acid => H+ + Pyruvate + trans-2,3-dihydro-3-hydroxyanthranilic acid  (cytosol)
   Genes: CP063121_1_465

D-threitol degradation
1. phenazine-1-carboxylic acid synthesis, step 2, EC 1.1.1.399
   H2O + 2-amino-2-deoxyisochorismic acid => H+ + Pyruvate + trans-2,3-dihydro-3-hydroxyanthranilic acid  (cytosol)
   Genes: CP063121_1_465

L-threitol degradation
1. phenazine-1-carboxylic acid synthesis, step 2, EC 1.1.1.399
   H2O + 2-amino-2-deoxyisochorismic acid => H+ + Pyruvate + trans-2,3-dihydro-3-hydroxyanthranilic acid  (cytosol)
   Genes: CP063121_1_465

erythritol degradation II
1. phenazine-1-carboxylic acid synthesis, step 2, EC 1.1.1.399
   H2O + 2-amino-2-deoxyisochorismic acid => H+ + Pyruvate + trans-2,3-dihydro-3-hydroxyanthranilic acid  (cytosol)
   Genes: CP063121_1_465

erythritol degradation I
1. phenazine-1-carboxylic acid synthesis, step 2, EC 1.1.1.399
   H2O + 2-amino-2-deoxyisochorismic acid => H+ + Pyruvate + trans-2,3-dihydro-3-hydroxyanthranilic acid  (cytosol)
   Genes: CP063121_1_465

D-apionate degradation II (RLP decarboxylase)
1. phenazine-1-carboxylic acid synthesis, step 2, EC 1.1.1.399
   H2O + 2-amino-2-deoxyisochorismic acid => H+ + Pyruvate + trans-2,3-dihydro-3-hydroxyanthranilic acid  (cytosol)
   Genes: CP063121_1_465

D-apionate degradation I (xylose isomerase family decarboxylase)
1. phenazine-1-carboxylic acid synthesis, step 2, EC 1.1.1.399
   H2O + 2-amino-2-deoxyisochorismic acid => H+ + Pyruvate + trans-2,3-dihydro-3-hydroxyanthranilic acid  (cytosol)
   Genes: CP063121_1_465

diazepinomicin biosynthesis
1. phenazine-1-carboxylic acid synthesis, step 2, EC 1.1.1.399
   H2O + 2-amino-2-deoxyisochorismic acid => H+ + Pyruvate + trans-2,3-dihydro-3-hydroxyanthranilic acid  (cytosol)
   Genes: CP063121_1_465

dimethylsulfoniopropanoate biosynthesis III (algae and phytoplankton)
1. L-methionine:2-oxo-acid aminotransferase, EC 2.6.1.88
   L-Methionine + 2-Oxo acid <=> H+ + 4-methylthio 2-oxobutyrate + L-Amino acid  (cytosol)
   Genes: CP063121_1_1426

D-galacturonate degradation I
1. D-4-Hydroxy-2-oxoglutarate glyoxylate-lyase, EC 4.1.1.112
   (2R)-2-hydroxy-4-oxopentanedioate <=> Pyruvate + Glyoxalate  (cytosol)
   Genes: CP063121_1_1682 or CP063121_1_1683

4-deoxy-L-threo-hex-4-enopyranuronate degradation
1. D-4-Hydroxy-2-oxoglutarate glyoxylate-lyase, EC 4.1.1.112
   (2R)-2-hydroxy-4-oxopentanedioate <=> Pyruvate + Glyoxalate  (cytosol)
   Genes: CP063121_1_1682 or CP063121_1_1683

D-fructuronate degradation
1. D-4-Hydroxy-2-oxoglutarate glyoxylate-lyase, EC 4.1.1.112
   (2R)-2-hydroxy-4-oxopentanedioate <=> Pyruvate + Glyoxalate  (cytosol)
   Genes: CP063121_1_1682 or CP063121_1_1683

D-glucosaminate degradation
1. D-4-Hydroxy-2-oxoglutarate glyoxylate-lyase, EC 4.1.1.112
   (2R)-2-hydroxy-4-oxopentanedioate <=> Pyruvate + Glyoxalate  (cytosol)
   Genes: CP063121_1_1682 or CP063121_1_1683

3,6-anhydro-alpha-L-galactopyranose degradation
1. D-4-Hydroxy-2-oxoglutarate glyoxylate-lyase, EC 4.1.1.112
   (2R)-2-hydroxy-4-oxopentanedioate <=> Pyruvate + Glyoxalate  (cytosol)
   Genes: CP063121_1_1682 or CP063121_1_1683

PWY-8120
1. 3-hydroxypropionate:NADP+ oxidoreductase, EC 1.1.1.298
   H+ + NADPH + 3-Oxopropanoate => NADP + Hydracrylic acid  (cytosol)
   Genes: CP063121_1_1404

uracil degradation III
1. 3-hydroxypropionate:NADP+ oxidoreductase, EC 1.1.1.298
   H+ + NADPH + 3-Oxopropanoate => NADP + Hydracrylic acid  (cytosol)
   Genes: CP063121_1_1404

[2Fe-2S] iron-sulfur cluster biosynthesis
1. RXN-9787, EC 2.8.1.7
   L-Cysteine + a [ThiI sulfur-carrier protein]-L-cysteine => L-Alanine + a ThiI persulfide  (cytosol)
   Genes: CP063121_1_1492 or CP063121_1_991
2. RXN-9788, EC 2.8.1.7
   2 Reducedferredoxin + a ThiI persulfide + Adenylated-ThiS-Proteins => AMP + 2 Oxidizedferredoxin + a [ThiI sulfur-carrier protein]-L-cysteine + C-terminal Gly-NH-CH(2)-C(O)SH residue  (cytosol)
   Genes: CP063121_1_1492 or CP063121_1_991

bis(guanylyl molybdopterin) cofactor sulfurylation
1. RXN-9787, EC 2.8.1.7
   L-Cysteine + a [ThiI sulfur-carrier protein]-L-cysteine => L-Alanine + a ThiI persulfide  (cytosol)
   Genes: CP063121_1_1492 or CP063121_1_991
2. RXN-9788, EC 2.8.1.7
   2 Reducedferredoxin + a ThiI persulfide + Adenylated-ThiS-Proteins => AMP + 2 Oxidizedferredoxin + a [ThiI sulfur-carrier protein]-L-cysteine + C-terminal Gly-NH-CH(2)-C(O)SH residue  (cytosol)
   Genes: CP063121_1_1492 or CP063121_1_991

cytidylyl molybdenum cofactor sulfurylation
1. RXN-9787, EC 2.8.1.7
   L-Cysteine + a [ThiI sulfur-carrier protein]-L-cysteine => L-Alanine + a ThiI persulfide  (cytosol)
   Genes: CP063121_1_1492 or CP063121_1_991
2. RXN-9788, EC 2.8.1.7
   2 Reducedferredoxin + a ThiI persulfide + Adenylated-ThiS-Proteins => AMP + 2 Oxidizedferredoxin + a [ThiI sulfur-carrier protein]-L-cysteine + C-terminal Gly-NH-CH(2)-C(O)SH residue  (cytosol)
   Genes: CP063121_1_1492 or CP063121_1_991

L-alanine biosynthesis III
1. RXN-9787, EC 2.8.1.7
   L-Cysteine + a [ThiI sulfur-carrier protein]-L-cysteine => L-Alanine + a ThiI persulfide  (cytosol)
   Genes: CP063121_1_1492 or CP063121_1_991
2. RXN-9788, EC 2.8.1.7
   2 Reducedferredoxin + a ThiI persulfide + Adenylated-ThiS-Proteins => AMP + 2 Oxidizedferredoxin + a [ThiI sulfur-carrier protein]-L-cysteine + C-terminal Gly-NH-CH(2)-C(O)SH residue  (cytosol)
   Genes: CP063121_1_1492 or CP063121_1_991

phosphatidylinositol biosynthesis I (bacteria)
1. myo-Inositol Synthesis, EC 3.1.3.25
   H2O + D-glucose-6-phosphate => Phosphate + L-Inositol  (cytosol)
   Genes: CP063121_1_1778

di-myo-inositol phosphate biosynthesis
1. myo-Inositol Synthesis, EC 3.1.3.25
   H2O + D-glucose-6-phosphate => Phosphate + L-Inositol  (cytosol)
   Genes: CP063121_1_1778

mycothiol biosynthesis
1. myo-Inositol Synthesis, EC 3.1.3.25
   H2O + D-glucose-6-phosphate => Phosphate + L-Inositol  (cytosol)
   Genes: CP063121_1_1778

PWY-8431
1. 2-iminopropanoate deaminase, EC 3.5.99.10
   H2O + 2-iminiopropanoate => Pyruvate + NH3  (cytosol)

D-serine degradation
1. 2-iminopropanoate deaminase, EC 3.5.99.10
   H2O + 2-iminiopropanoate => Pyruvate + NH3  (cytosol)

NA-TRANSLOCATING-RNF
1. Na(+)-translocating ferredoxin:NAD(+) oxidoreductase complex
   H+ [cytosol] + NAD [cytosol] + 2 Na+ [cytosol] + 2 Reducedferredoxin [cytosol] => NADH [cytosol] + 2 Na+ [extracellular space] + 2 Oxidizedferredoxin [cytosol]
   Genes: CP063121_1_1479 and CP063121_1_1481 and CP063121_1_1482

pyruvate to cytochrome bo oxidase electron transfer
1. ubiquinol oxidase (H+-transporting), EC 7.1.1.3
   5 H+ [cytosol] + O2 [cytosol] + 2 Ubiquinol-8 [cytosol] => 2 H2O [cytosol] + 5 H+ [extracellular space] + 2 Ubiquinone-8 [cytosol]
   Genes: CP063121_1_979 and CP063121_1_980

D-lactate to cytochrome bo oxidase electron transfer
1. ubiquinol oxidase (H+-transporting), EC 7.1.1.3
   5 H+ [cytosol] + O2 [cytosol] + 2 Ubiquinol-8 [cytosol] => 2 H2O [cytosol] + 5 H+ [extracellular space] + 2 Ubiquinone-8 [cytosol]
   Genes: CP063121_1_979 and CP063121_1_980